One subsystem of BC (cumbof/muODE), a genome-scale metabolic model of an organism or community that the file does not name: 20 reactions and 2 genes.

reaction | equation | compartment | EC | gene rule | PMID
Ethanol:NAD+ oxidoreductase | NAD + Ethanol <-> H+ + NADH + Acetaldehyde | cytosol | 1.1.1.1 | CP022412_2_1127 | -
acetaldehyde:NAD+ oxidoreductase (CoA-acetylating) | NAD + CoA + Acetaldehyde <-> H+ + NADH + Acetyl-CoA | cytosol | 1.2.1.10 | - | -
Glycerol:NAD+ oxidoreductase | NAD + Glycerol <-> H+ + NADH + D-Glyceraldehyde | cytosol | 1.1.1.21 | CP022412_2_1127 or CP022412_2_304 | -
butanal:NAD+ oxidoreductase (CoA-acylating) | NAD + CoA + Butanal <-> H+ + NADH + Butyryl-CoA | cytosol | 1.2.1.10 | - | -
Retinol:NAD+ oxidoreductase | NAD + Retinol <-> H+ + NADH + Retinal | cytosol | 1.1.1.1 | CP022412_2_1127 | -
(R)-Mevalonate:NAD+ oxidoreductase | NADH + Mevaldate -> NAD + Mevalonic acid | cytosol | 1.1.1.1 | CP022412_2_1127 | -
Propane-1,3-diol:NAD+ 1-oxidoreductase | H+ + NADH + Propanal <-> NAD + Optal | cytosol | 1.1.1.1 | CP022412_2_1127 | -
Phenylethylalcohol:NAD+ oxidoreductase | NAD + 2-phenylethanol <-> H+ + NADH + alpha-Tolualdehyde | cytosol | 1.1.1.1 | CP022412_2_1127 | -
4-Hydroxyphenylethanol:NAD+ oxidoreductase | NAD + Tyrosol <-> H+ + NADH + 4-Hydroxyphenylacetaldehyde | cytosol | 1.1.1.1 | CP022412_2_1127 | -
rxn03282 | NAD + 5beta-Cholestane-3alpha,7alpha,26-triol <-> H+ + NADH + 3alpha,7alpha-Dihydroxy-5beta-cholestan-26-al | cytosol | 1.1.1.1 | CP022412_2_1127 | -
3,4-Dihydroxyphenylethyleneglycol:NAD+ oxidoreductase | NAD + 3,4-Dihydroxyphenylethyleneglycol <-> H+ + NADH + 3,4-Dihydroxymandelaldehyde | cytosol | 1.1.1.1 | CP022412_2_1127 | -
3-Methylbutanol:NAD(P) oxidoreductase | NAD + Isoamyl alcohol <-> H+ + NADH + 3-Methylbutanal | cytosol | 1.1.1.1 | CP022412_2_1127 | -
1-hydroxymethylnaphthalene:NAD+ oxidoreductase | NAD + 1-Naphthalenemethanol <-> H+ + NADH + 1-Naphthaldehyde | cytosol | 1.1.1.1 | CP022412_2_1127 | -
(2-naphthyl)methanol:NAD+ oxidoreductase | NAD + (2-Naphthyl)methanol <-> H+ + NADH + 2-Naphthaldehyde | cytosol | 1.1.1.1 | CP022412_2_1127 | -
Trichloroethanol:NAD+ oxidoreductase | H+ + NADH + Chloral hydrate -> H2O + NAD + Trichloroethanol | cytosol | 1.1.1.1 | CP022412_2_1127 | -
alcophosphamide:NAD+ oxidoreductase | H+ + NADH + Aldophosphamide <-> NAD + Alcophosphamide | cytosol | 1.1.1.1 | CP022412_2_1127 | -
2-phenyl-1,3-propanediol monocarbamate:NAD+ oxidoreductase | NAD + 2-Phenyl-1,3-propanediol monocarbamate <-> H+ + NADH + 3-Carbamoyl-2-phenylpropionaldehyde | cytosol | 1.1.1.1 | CP022412_2_1127 | -
4-hydroxy-5-phenyltetrahydro-1,3-oxazin-2-one:NAD+ oxidoreductase | NAD + 4-Hydroxy-5-phenyltetrahydro-1,3-oxazin-2-one <-> H+ + NADH + 5-Phenyl-1,3-oxazinane-2,4-dione | cytosol | 1.1.1.1 | CP022412_2_1127 | -
trans-3-Chloro-2-propene-1-ol:NAD+ oxidoreductase | NAD + trans-3-Chloro-2-propene-1-ol <-> H+ + NADH + 3-Chloroallyl aldehyde | cytosol | 1.1.1.1 | CP022412_2_1127 | -
cis-3-Chloro-2-propene-1-ol:NAD+ oxidoreductase | NAD + cis-3-Chloro-2-propene-1-ol <-> H+ + NADH + cis-3-Chloroallyl aldehyde | cytosol | 1.1.1.1 | CP022412_2_1127 | -

Genes: CP022412_2_1127, CP022412_2_304

Subsystem: ethanol degradation I